Path2Models BMID000000141795: Pentose phosphate pathway
Organism: Thermococcus gammatolerans (strain DSM 15229 / JCM 11827 / EJ3)
22 reactions and 30 genes.
The model assigns no subsystems; reactions are grouped by the KEGG pathway of their KEGG reaction, so a group may be only a fragment of its pathway. Arrows are two-way because the pipeline did not curate directions.

1. D-fructose-1,6-bisphosphate D-glyceraldehyde-3-phosphate-lyase (glycerone-phosphate-forming) (MNXR2184_i), EC 4.1.2.13
   D-fructofuranose 1,6-bisphosphate(4-) <=> D-glyceraldehyde 3-phosphate + glycerone phosphate  (intracellular)
   Genes: fbp [TGAM_0123] or fba [TGAM_1754] or MetaCyc_GHFT_1785_MONOMER
   KEGG R01068, R01070

2. 2-deoxy-D-ribose-5-phosphate acetaldehyde-lyase (D-glyceraldehyde-3-phosphate-forming) (MNXR1794_i), EC 4.1.2.4
   D-glyceraldehyde 3-phosphate + acetaldehyde <=> 2-deoxy-D-ribofuranose 5-phosphate(2-)  (intracellular)
   Genes: deoC [TGAM_0176] or MetaCyc_GHFT_180_MONOMER
   KEGG R01066

3. R02750 (MNXR34453_i), EC 2.7.1.15
   H(+) + 2-deoxy-D-ribofuranose 5-phosphate(2-) + ADP <=> ATP + Deoxyribose  (intracellular)
   Genes: TGAM_RS00710 [TGAM_0139]
   KEGG R02750

4. 2-deoxy-D-ribose 1-phosphate 1,5-phosphomutase (MNXR4396_i), EC 5.4.2.7
   2-deoxy-alpha-D-ribose 1-phosphate(2-) <=> 2-deoxy-D-ribofuranose 5-phosphate(2-)  (intracellular)
   Genes: MetaCyc_GHFT_621_MONOMER
   KEGG R02749

5. Sedoheptulose-7-phosphate:D-glyceraldehyde-3-phosphate glycolaldehyde transferase (MNXR56324_i), EC 2.2.1.1
   sedoheptulose 7-phosphate(2-) + D-glyceraldehyde 3-phosphate <=> D-xylulose 5-phosphate(2-) + D-ribose 5-phosphate  (intracellular)
   Genes: TGAM_RS08095 [TGAM_1599] or TGAM_RS08100 [TGAM_1600] or MetaCyc_GHFT_1628_MONOMER or MetaCyc_GHFT_1629_MONOMER
   KEGG R01641

6. ATP:D-ribose-5-phosphate diphosphotransferase (MNXR55861_i), EC 2.7.6.1
   H(+) + AMP + 5-phosphoribosyl diphosphate <=> ATP + D-ribose 5-phosphate  (intracellular)
   Genes: TGAM_RS10415 [TGAM_2049] or MetaCyc_GHFT_2102_MONOMER
   KEGG R01049

7. ATP:D-ribose 5-phosphotransferase (MNXR57089_i), EC 2.7.1.15
   H(+) + ADP + D-ribose 5-phosphate <=> ATP + beta-D-ribose  (intracellular)
   Genes: TGAM_RS00710 [TGAM_0139]
   KEGG R01051

8. D-ribose-5-phosphate aldose-ketose-isomerase (MNXR55894_i), EC 5.3.1.20, 5.3.1.6
   D-ribulose 5-phosphate(2-) <=> D-ribose 5-phosphate  (intracellular)
   Genes: rpiA [TGAM_1781] or MetaCyc_GHFT_1814_MONOMER
   KEGG R01056

9. D-Ribose 1,5-phosphomutase (MNXR55844_i), EC 5.4.2.2, 5.4.2.7
   alpha-D-ribose 1-phosphate(2-) <=> D-ribose 5-phosphate  (intracellular)
   Genes: glmM [TGAM_0813] or MetaCyc_GHFT_621_MONOMER
   KEGG R01057

10. D-Fructose 6-phosphate:D-glyceraldehyde-3-phosphate glycolaldehyde transferase (MNXR35646_i), EC 2.2.1.1
   D-xylulose 5-phosphate(2-) + D-erythrose 4-phosphate(2-) <=> D-glyceraldehyde 3-phosphate + beta-D-fructofuranose 6-phosphate(2-)  (intracellular)
   Genes: TGAM_RS08095 [TGAM_1599] or TGAM_RS08100 [TGAM_1600] or MetaCyc_GHFT_1628_MONOMER or MetaCyc_GHFT_1629_MONOMER
   KEGG R01067, R01830

11. D-glyceraldehyde 3-phosphate:NADP+ oxidoreductase (MNXR6972_i), EC 1.2.1.9
   H2O + NADP(+) + D-glyceraldehyde 3-phosphate <=> 2 H(+) + 3-phospho-D-glycerate + NADPH  (intracellular)
   Genes: gor [TGAM_0122] or TGAM_RS03760 [TGAM_0734] or aor [TGAM_1913]
   KEGG R01058

12. D-Fructose-1,6-bisphosphate 1-phosphohydrolase (MNXR39683_i), EC 3.1.3.11
   H2O + D-fructofuranose 1,6-bisphosphate(4-) <=> beta-D-fructofuranose 6-phosphate(2-) + phosphate  (intracellular)
   Genes: fbp [TGAM_0123] or TGAM_RS04175 [TGAM_0818] or pfkC [TGAM_1465] or MetaCyc_GHFT_125_MONOMER
   KEGG R00762, R04780

13. alpha-D-Glucose 6-phosphate ketol-isomerase (MNXR35757_i), EC 5.3.1.9
   beta-D-fructofuranose 6-phosphate(2-) <=> alpha-D-glucose 6-phosphate(2-)  (intracellular)
   Genes: pgiA [TGAM_1078] or MetaCyc_GHFT_1102_MONOMER
   KEGG R02740

14. alpha-D-Glucose 6-phosphate ketol-isomerase (MNXR6501_i), EC 5.1.3.15, 5.3.1.9
   alpha-D-glucose 6-phosphate(2-) <=> beta-D-glucose 6-phosphate(2-)  (intracellular)
   Genes: pgiA [TGAM_1078]
   KEGG R02739

15. ADP:D-fructose-6-phosphate 1-phosphotransferase (MNXR39702_i), EC 2.7.1.146
   H(+) + AMP + D-fructofuranose 1,6-bisphosphate(4-) <=> ADP + beta-D-fructofuranose 6-phosphate(2-)  (intracellular)
   Genes: TGAM_RS04175 [TGAM_0818] or pfkC [TGAM_1465] or fbp [TGAM_0123] or MetaCyc_GHFT_1492_MONOMER
   KEGG R05805, R09084

16. D-arabino-hex-3-ulose-6-phosphate isomerase (MNXR36673_i), EC 5.3.1.27
   beta-D-fructofuranose 6-phosphate(2-) <=> D-arabino-hex-3-ulose 6-phosphate(2-)  (intracellular)
   Genes: hxlAB [TGAM_1891] or MetaCyc_GHFT_1929_MONOMER
   KEGG R05339, R09780

17. D-arabino-hex-3-ulose-6-phosphate formaldehyde-lyase (D-ribulose-5-phosphate-forming) (MNXR5933_i), EC 4.1.2.-, 4.1.2.43
   D-ribulose 5-phosphate(2-) + formaldehyde <=> D-arabino-hex-3-ulose 6-phosphate(2-)  (intracellular)
   Genes: hxlAB [TGAM_1891] or MetaCyc_GHFT_1929_MONOMER
   KEGG R05338

18. ATP:D-fructose-6-phosphate 1-phosphotransferase (MNXR39694_i), EC 2.7.1.11
   H(+) + D-fructofuranose 1,6-bisphosphate(4-) + ADP <=> ATP + beta-D-fructofuranose 6-phosphate(2-)  (intracellular)
   Genes: fbp [TGAM_0123] or TGAM_RS04175 [TGAM_0818] or pfkC [TGAM_1465]
   KEGG R00756, R04779

19. ATP:(R)-glycerate 2-phosphotransferase (MNXR2757_i), EC 2.7.1.165, 2.7.1.31
   H(+) + 2-phospho-D-glycerate + ADP <=> D-glycerate + ATP  (intracellular)
   Genes: TGAM_RS07885 [TGAM_1557] or MetaCyc_GHFT_744_MONOMER
   KEGG R08572

20. glyceraldehyde ferredoxin oxidoreductase (MNXR18225_i), EC 1.2.7.5
   H(+) + reduced ferredoxin + D-glycerate <=> oxidized ferredoxin + H2O + D-glyceraldehyde  (intracellular)
   Genes: TGAM_RS03760 [TGAM_0734] or aor [TGAM_1913]
   KEGG R08571

21. D-Glucono-1,5-lactone lactonohydrolase (MNXR5689_i), EC 3.1.1.17
   H2O + D-glucono-1,5-lactone <=> H(+) + D-gluconate  (intracellular)
   KEGG R01519

22. beta-D-Glucose:NADP+ 1-oxoreductase (MNXR6068_i), EC 1.1.1.119, 1.1.1.47
   H(+) + D-glucono-1,5-lactone + NADPH <=> beta-D-glucose + NADP(+)  (intracellular)
   Genes: MetaCyc_GHFT_1041_MONOMER
   KEGG R01521

Genes: fbp, fba, MetaCyc_GHFT_1785_MONOMER, TGAM_RS04175, pfkC, MetaCyc_GHFT_125_MONOMER, pgiA, MetaCyc_GHFT_1102_MONOMER, MetaCyc_GHFT_1492_MONOMER, TGAM_RS00710, deoC, MetaCyc_GHFT_180_MONOMER, TGAM_RS10415, MetaCyc_GHFT_2102_MONOMER, TGAM_RS08095, TGAM_RS08100, MetaCyc_GHFT_1628_MONOMER, MetaCyc_GHFT_1629_MONOMER, rpiA, MetaCyc_GHFT_1814_MONOMER, glmM, MetaCyc_GHFT_621_MONOMER, TGAM_RS03760, aor, TGAM_RS07885, MetaCyc_GHFT_744_MONOMER, hxlAB, MetaCyc_GHFT_1929_MONOMER, gor, MetaCyc_GHFT_1041_MONOMER